bin20.fa_assembly.RAST.mdl (vicru93/Community-scale-metabolic-modelling-in-AD): Cell Envelope Biosynthesis
Organism: an organism or community that the file does not name
3 reactions and 4 genes.
The model file names no subsystems; reactions are grouped by the subsystem or pathway that their identifiers have in BiGG, VMH, KEGG or MetaCyc, so a group may be only a fragment of its pathway.

1. acyl-[acyl-carrier-protein] synthetase  (n-C16:1) (rxn08017_c0), EC 6.2.1.20
   ATP + ACP + hexadecenoate → PPi + AMP + 2 H+ + Hexadecenoyl-ACP  (cytosol)
   Genes: bin20.fa_assembly.RAST.CDS.1864_mRNA and bin20.fa_assembly.RAST.CDS.1261_mRNA and bin20.fa_assembly.RAST.CDS.1261 and bin20.fa_assembly.RAST.CDS.1864
   MetaNetX MNXR135718

2. laurate-[acyl-carrier-protein] ligase (rxn08020_c0), EC 6.2.1.20
   ATP + ddca + ACP → PPi + AMP + H+ + Dodecanoyl-ACP  (cytosol)
   Genes: bin20.fa_assembly.RAST.CDS.1864_mRNA and bin20.fa_assembly.RAST.CDS.1261_mRNA and bin20.fa_assembly.RAST.CDS.1261 and bin20.fa_assembly.RAST.CDS.1864
   MetaNetX MNXR117984

3. acyl-[acyl-carrier-protein] synthetase  (n-C14:1) (rxn08015_c0), EC 6.2.1.20
   ATP + ACP + tetradecenoate → PPi + AMP + 2 H+ + Tetradecenoyl-ACP  (cytosol)
   Genes: bin20.fa_assembly.RAST.CDS.1864_mRNA and bin20.fa_assembly.RAST.CDS.1261_mRNA and bin20.fa_assembly.RAST.CDS.1261 and bin20.fa_assembly.RAST.CDS.1864
   MetaNetX MNXR135716

Genes: bin20.fa_assembly.RAST.CDS.1864_mRNA, bin20.fa_assembly.RAST.CDS.1261_mRNA, bin20.fa_assembly.RAST.CDS.1261, bin20.fa_assembly.RAST.CDS.1864